benzimidazolyl adenosylcobamide biosynthesis from adenosylcobinamide-GDP in an organism or community that the file does not name
Subsystem of output_pathwaytools_HS (PaulineGHG/aucomana), a genome-scale metabolic model of an organism or community that the file does not name. It holds 3 reactions and 3 genes.

reaction | equation | compartment | EC | gene rule | PMID
nicotinate-nucleotide--dimethylbenzimidazole phosphoribosyltransferase | β-nicotinate D-ribonucleotide + benzimidazole -> benzimidazole ribotide phosphate + nicotinate + H+ | cytosol | - | EcHS_A2114 | -
cobalamin 5'-phosphate synthase | adenosylcobinamide-GDP + benzimidazole ribotide phosphate -> Coα-[α-(benzimidazolyl)]-Coβ-adenosylcobamide 5'-phosphate + GMP + H+ | cytosol | - | EcHS_A2115 | -
alpha-ribazole phosphatase | Coα-[α-(benzimidazolyl)]-Coβ-adenosylcobamide 5'-phosphate + H2O -> Coα-[α-(benzimidazolyl)]-Coβ-adenosylcobamide + phosphate | cytosol | - | EcHS_A0690 | -

Genes: EcHS_A2114, EcHS_A2115, EcHS_A0690